2702.452 (emmamglass/bacterialvaginosis_interactions): Drug metabolism - other enzymes
Organism: Gardnerella vaginalis
6 reactions and 5 genes.
The model file names no subsystems; reactions are grouped by the subsystem or pathway that their identifiers have in BiGG, VMH, KEGG or MetaCyc, so a group may be only a fragment of its pathway.
The model names genes by KEGG entries, such as atm:ANT_25940. These are probably homologs, not this organism's own genes.

1. 5-fluorouridine:phosphate alpha-D-ribosyltransferase, EC 2.4.2.3
   Ribose 1-phosphate + 5-FU => 5-Fluorouridine + Phosphate  (cytosol)
   Genes: atm:ANT_25940

2. 6-Methylthiopurine 5'-Monophosphate Ribonucleotide:Diphosphate Phospho-D-Ribosyltransferase, EC 2.4.2.8
   6-Methylmercaptopurine + PRPP <=> 6-Methylthioinosine-5'-monophosphate + PPi + H+  (cytosol)
   Genes: gvg:HMPREF0421_20441

3. 6-Thioinosine 5'-Monophosphate:Diphosphate Phospho-D-Ribosyltransferase, EC 2.4.2.8
   Mercaptopurine + PRPP <=> 6-Thioinosine 5'-monophosphate + PPi + H+  (cytosol)
   Genes: gvg:HMPREF0421_20441

4. 6-thioinosine 5'-monophosphate:NAD+ oxidoreductase, EC 1.1.1.205
   6-Thioinosine 5'-monophosphate + H2O + NAD <=> 6-Thioxanthine 5'-monophosphate + NADH + H+  (cytosol)
   Genes: gvg:HMPREF0421_20943 or gvh:HMPREF9231_0768

5. 6-Thioxanthine 5'-Monophosphate:L-Glutamine Amido-Ligase (Amp-Forming), EC 6.3.5.2
   6-Thioxanthine 5'-monophosphate + H2O + ATP + L-Glutamine <=> 6-Thioguanosine monophosphate + PPi + AMP + L-Glutamate + 3 H+  (cytosol)
   Genes: gvh:HMPREF9231_0973

6. 6-Thioguanosine Monophosphate:Diphosphate Phospho-D-Ribosyltransferase, EC 2.4.2.8
   Thioguanine + PRPP <=> PPi + H+ + 6-Thioguanosine monophosphate  (cytosol)
   Genes: gvg:HMPREF0421_20441